# Metabolic pathways - Ailuropoda melanoleuca (giant panda) (part 13 of 14)
KEGG pathway aml01100
Organism: Ailuropoda melanoleuca (giant panda) (Eukaryotes > Animals > Mammals > Carnivora)
The steps and any description are KEGG's general ones. This genome's genes are matched to them by orthology.

[Further reactions]
- Carbamate <=> Carbamoyl phosphate. ATP + Carbamate <=> ADP + Carbamoyl phosphate (R01395, EC 6.3.5.5). Catalysed by carbamoyl-phosphate synthase / aspartate carbamoyltransferase / dihydroorotase: CAD.
- L-Selenocysteine <=> L-Alanine + Hydrogen selenide. L-Selenocysteine + Reduced acceptor <=> Hydrogen selenide + L-Alanine + Acceptor (R03599, EC 4.4.1.16). Catalysed by selenocysteine lyase: SCLY (100466512).
- Hydrogen selenide <=> Selenophosphoric acid. ATP + Hydrogen selenide + H2O <=> AMP + Selenophosphoric acid + Orthophosphate (R03595, EC 2.7.9.3). Catalysed by selenide, water dikinase: SEPHS2 (100464262), SEPHS1 (100466756).
- Selenophosphoric acid <=> L-Selenocysteinyl-tRNA(Sec). O-Phosphoseryl-tRNA(Sec) + Selenophosphoric acid + H2O <=> L-Selenocysteinyl-tRNA(Sec) + 2 Orthophosphate (R08224, EC 2.9.1.2). Catalysed by O-phospho-L-seryl-tRNASec:L-selenocysteinyl-tRNA synthase: SEPSECS (100472220).
- (9Z,11E)-(13S)-13-Hydroperoxyoctadeca-9,11-dienoic acid <=> Linoleate. Linoleate + Oxygen <=> (9Z,11E)-(13S)-13-Hydroperoxyoctadeca-9,11-dienoic acid (R03626, EC 1.13.11.33). Catalysed by arachidonate 15-lipoxygenase: ALOX15 (100479002).
- Linoleate <=> Phosphatidylcholine. Phosphatidylcholine + H2O <=> 1-Acyl-sn-glycero-3-phosphocholine + Linoleate (R07064, EC 3.1.1.4). Catalysed by secretory phospholipase A2: 100463545, PLA2G2F, PLA2G2C, PLA2G10, PLA2G1B, PLA2G12A, PLA2G2E, PLA2G3, PLA2G12B, PLA2G5, PLA2G2D; phospholipase B1, membrane-associated: PLB1; cytosolic phospholipase A2: PLA2G4F, PLA2G4D, PLA2G4E, 100470998, PLA2G4A; calcium-independent phospholipase A2: PLA2G6; HRAS-like suppressor 3: 100467983, PLAAT3.
- Glutaminyl-tRNA <=> L-Glutamine. ATP + L-Glutamine + tRNA(Gln) <=> AMP + Diphosphate + Glutaminyl-tRNA (R03652, EC 6.1.1.18). Catalysed by glutaminyl-tRNA synthetase: QARS1 (100478479).
- L-Dopachrome <=> 5,6-Dihydroxyindole-2-carboxylate (R03673, EC 5.3.3.12). Catalysed by dopachrome tautomerase: DCT (100467156).
- 5,6-Dihydroxyindole-2-carboxylate <=> 5,6-Indolequinone-2-carboxylic acid. 2 5,6-Dihydroxyindole-2-carboxylate + Oxygen <=> 2 5,6-Indolequinone-2-carboxylic acid + 2 H2O (R08965, EC 1.14.18.-). Catalysed by tyrosinase-related protein 1: TYRP1 (100470200).
- 5,6-Dihydroxyindole <=> Indole-5,6-quinone. 2 5,6-Dihydroxyindole + Oxygen <=> 2 Indole-5,6-quinone + 2 H2O (R04884, EC 1.14.18.1). Catalysed by tyrosinase: TYR.
- 2-Dehydro-3-deoxy-L-fuconate <=> L-Fuconate. L-Fuconate <=> 2-Dehydro-3-deoxy-L-fuconate + H2O (R03688, EC 4.2.1.68). Catalysed by L-fuconate dehydratase: ENOSF1 (100472518).
- Aminoacetone <=> Methylglyoxal. Aminoacetone + H2O + Oxygen <=> Methylglyoxal + Ammonia + Hydrogen peroxide (R02529, EC 1.4.3.21, 1.4.3.4). Catalysed by monoamine oxidase: MAOB, MAOA; primary-amine oxidase: 100474209, 100474468, AOC2.
- Linoleoyl-CoA <=> gamma-Linolenoyl-CoA. Linoleoyl-CoA + 2 Ferrocytochrome b5 + Oxygen + 2 H+ <=> gamma-Linolenoyl-CoA + 2 Ferricytochrome b5 + 2 H2O (R03814, EC 1.14.19.3). Catalysed by acyl-CoA 6-desaturase (Delta-6 desaturase): FADS2 (100470289).
- Phylloquinone <=> Phylloquinol. Phylloquinone + NADH + H+ <=> Phylloquinol + NAD+ (R03816, EC 1.6.5.2). Catalysed by NAD(P)H dehydrogenase (quinone): NQO1.
- Tryparedoxin <=> Tryparedoxin disulfide. 2'-Deoxyribonucleoside diphosphate + Tryparedoxin disulfide + H2O <=> Ribonucleoside diphosphate + Tryparedoxin (R08363, EC 1.17.4.1). Catalysed by ribonucleoside-diphosphate reductase subunit M1: RRM1; ribonucleoside-diphosphate reductase subunit M2: RRM2B, RRM2.
- Protein lysine <=> Protein N6-methyl-L-lysine. Protein lysine + S-Adenosyl-L-methionine <=> Protein N6-methyl-L-lysine + S-Adenosyl-L-homocysteine (R03875, EC 2.1.1.354, 2.1.1.355, 2.1.1.356, 2.1.1.357, 2.1.1.359, 2.1.1.360, 2.1.1.361, 2.1.1.364, 2.1.1.367, 2.1.1.370, 2.1.1.371, 2.1.1.60). Catalysed by [histone H3]-lysine9 N-methyltransferase (ecotropic virus integration site 1 protein): MECOM (100482997); [histone H3]-lysine4 N-trimethyltransferase ASH1L: ASH1L (100474237); [histone H3]-lysine4 N-trimethyltransferase MLL1: KMT2A (100484220); [histone H3]-lysine4 N-trimethyltransferase MLL2: KMT2D (100479447); [histone H3]-lysine4 N-trimethyltransferase MLL3: KMT2C (100465228); [histone H3]-lysine4 N-trimethyltransferase MLL5: KMT2E (100468393); [histone H3]-lysine9 N-trimethyltransferase SUV39H: SUV39H2 (100469547), SUV39H1 (100472595); [histone H3]-lysine9 N-trimethyltransferase EHMT: EHMT1 (100466861), EHMT2 (100468794); [histone H3]-lysine4 N-trimethyltransferase SETD1: SETD1B (100478541), SETD1A (100482700); [histone H3]-lysine36 N-trimethyltransferase: SETD2 (100466135); [histone H3]-lysine36 N-dimethyltransferase NSD2: NSD2 (100482078); [histone H3]-lysine4 N-dimethyltransferase / [histone H3]-lysine27 N-dimethyltransferase: NSD3 (100473259), WHSC1L1 (100474149); [histone H3]-lysine4/36 N-trimethyltransferase SMYD: SMYD3 (100466350), SMYD2 (100466490), SMYD1 (100483766); [histone H3]-lysine79 N-trimethyltransferase: DOT1L (100464435); [histone H4]-lysine20 N-methyltransferase SETD8: KMT5A (100482312); [histone H3]-lysine27 N-trimethyltransferase EZH2: EZH2 (100466177); [histone H3]-lysine4 N-methyltransferase: SETD7 (100472168); [histone H3]-lysine9 N-trimethyltransferase PRDM2: PRDM2 (100481446); [histone H3]-lysine36 N-dimethyltransferase SETMAR: 100467918; [histone H3]-lysine4 N-trimethyltransferase MLL4: KMT2B (100469094); [histone H3]-lysine36 N-dimethyltransferase NSD1: NSD1 (100477428); [histone H3]-lysine27 N-trimethyltransferase EZH1: EZH1 (100472619); calmodulin-lysine N-methyltransferase: CAMKMT (100468214); [histone H4]-lysine20 N-methyltransferase PRDM6: PRDM6 (100481447); [histone H3]-lysine4 N-trimethyltransferase PRDM7/9: PRDM7 (100469373); [histone H3]-lysine9 N-methyltransferase: PRDM16 (100481590).
- Protein N6-methyl-L-lysine <=> Protein N6,N6-dimethyl-L-lysine. S-Adenosyl-L-methionine + Protein N6-methyl-L-lysine <=> S-Adenosyl-L-homocysteine + Protein N6,N6-dimethyl-L-lysine (R04866, EC 2.1.1.354, 2.1.1.355, 2.1.1.356, 2.1.1.357, 2.1.1.359, 2.1.1.360, 2.1.1.362, 2.1.1.370, 2.1.1.371, 2.1.1.60). Catalysed by [histone H3]-lysine4 N-trimethyltransferase ASH1L: ASH1L; [histone H3]-lysine4 N-trimethyltransferase MLL1: KMT2A; [histone H3]-lysine4 N-trimethyltransferase MLL2: KMT2D; [histone H3]-lysine4 N-trimethyltransferase MLL3: KMT2C; [histone H3]-lysine4 N-trimethyltransferase MLL5: KMT2E; [histone H3]-lysine9 N-trimethyltransferase SUV39H: SUV39H2, SUV39H1; [histone H3]-lysine9 N-trimethyltransferase EHMT: EHMT1, EHMT2; [histone H3]-lysine4 N-trimethyltransferase SETD1: SETD1B, SETD1A; [histone H3]-lysine36 N-trimethyltransferase: SETD2; [histone H3]-lysine36 N-dimethyltransferase NSD2: NSD2; [histone H3]-lysine4 N-dimethyltransferase / [histone H3]-lysine27 N-dimethyltransferase: NSD3, WHSC1L1; [histone H3]-lysine4/36 N-trimethyltransferase SMYD: SMYD3, SMYD2, SMYD1; [histone H3]-lysine79 N-trimethyltransferase: DOT1L; [histone H4]-N-methyl-L-lysine20 N-methyltransferase: KMT5B (100468595), KMT5C (100478438); [histone H3]-lysine27 N-trimethyltransferase EZH2: EZH2; [histone H3]-lysine9 N-trimethyltransferase PRDM2: PRDM2; [histone H3]-lysine36 N-dimethyltransferase SETMAR: 100467918; [histone H3]-lysine4 N-trimethyltransferase MLL4: KMT2B; [histone H3]-lysine36 N-dimethyltransferase NSD1: NSD1; [histone H3]-lysine27 N-trimethyltransferase EZH1: EZH1; calmodulin-lysine N-methyltransferase: CAMKMT; [histone H3]-lysine4 N-trimethyltransferase PRDM7/9: PRDM7.
- Protein N6,N6-dimethyl-L-lysine <=> Protein N6,N6,N6-trimethyl-L-lysine. S-Adenosyl-L-methionine + Protein N6,N6-dimethyl-L-lysine <=> S-Adenosyl-L-homocysteine + Protein N6,N6,N6-trimethyl-L-lysine (R04867, EC 2.1.1.354, 2.1.1.355, 2.1.1.356, 2.1.1.359, 2.1.1.360, 2.1.1.366, 2.1.1.60). Catalysed by [histone H3]-lysine4 N-trimethyltransferase ASH1L: ASH1L; [histone H3]-lysine4 N-trimethyltransferase MLL1: KMT2A; [histone H3]-lysine4 N-trimethyltransferase MLL2: KMT2D; [histone H3]-lysine4 N-trimethyltransferase MLL3: KMT2C; [histone H3]-lysine4 N-trimethyltransferase MLL5: KMT2E; [histone H3]-lysine9 N-trimethyltransferase SUV39H: SUV39H2, SUV39H1; [histone H3]-lysine9 N-trimethyltransferase EHMT: EHMT1, EHMT2; [histone H3]-N6,N6-dimethyl-lysine9 N-methyltransferase: SETDB2 (100476962), SETDB1 (100482250); [histone H3]-lysine4 N-trimethyltransferase SETD1: SETD1B, SETD1A; [histone H3]-lysine36 N-trimethyltransferase: SETD2; [histone H3]-lysine36 N-dimethyltransferase NSD2: NSD2; [histone H3]-lysine4 N-dimethyltransferase / [histone H3]-lysine27 N-dimethyltransferase: NSD3, WHSC1L1; [histone H3]-lysine4/36 N-trimethyltransferase SMYD: SMYD3, SMYD2, SMYD1; [histone H3]-lysine79 N-trimethyltransferase: DOT1L; [histone H3]-lysine27 N-trimethyltransferase EZH2: EZH2; [histone H3]-lysine9 N-trimethyltransferase PRDM2: PRDM2; [histone H3]-lysine4 N-trimethyltransferase MLL4: KMT2B; [histone H3]-lysine36 N-dimethyltransferase NSD1: NSD1; [histone H3]-lysine27 N-trimethyltransferase EZH1: EZH1; calmodulin-lysine N-methyltransferase: CAMKMT; [histone H3]-lysine4 N-trimethyltransferase PRDM7/9: PRDM7.
- Glutaminyl-tRNA <=> L-Glutamyl-tRNA(Gln). Glutaminyl-tRNA + L-Glutamate + Orthophosphate + ADP <=> L-Glutamyl-tRNA(Gln) + L-Glutamine + ATP + H2O (R03905, EC 6.3.5.7). Catalysed by aspartyl-tRNA(Asn)/glutamyl-tRNA(Gln) amidotransferase subunit A: QRSL1 (100482409); aspartyl-tRNA(Asn)/glutamyl-tRNA(Gln) amidotransferase subunit B: GATB (100467139); aspartyl-tRNA(Asn)/glutamyl-tRNA(Gln) amidotransferase subunit C: GATC (100478375).
- Chondroitin <=> Dermatan (R04104, EC 5.1.3.19). Catalysed by chondroitin-glucuronate 5-epimerase: DSEL (100467591), DSE (100477586).
- 3-Hydroxyisovaleryl-CoA <=> 3-Methylcrotonyl-CoA. 3-Hydroxyisovaleryl-CoA <=> 3-Methylcrotonyl-CoA + H2O (R04137, EC 4.2.1.17). Catalysed by enoyl-CoA hydratase: ECHS1; enoyl-CoA hydratase / 3-hydroxyacyl-CoA dehydrogenase / 3,2-trans-enoyl-CoA isomerase: EHHADH; enoyl-CoA hydratase / long-chain 3-hydroxyacyl-CoA dehydrogenase: HADHA.
- 2-Acyl-1-alkyl-sn-glycero-3-phosphate <=> 1-Alkyl-2-acylglycerol. 2-Acyl-1-alkyl-sn-glycero-3-phosphate + H2O <=> 1-Alkyl-2-acylglycerol + Orthophosphate (R04162, EC 3.1.3.4). Catalysed by phospholipid phosphatase: PLPP2, PLPP1, PLPP3.
- Globoside <=> alpha-D-Galactosyl-(1->4)-beta-D-galactosyl-(1->4)-beta-D-glucosyl-(1<->1)-ceramide. alpha-D-Galactosyl-(1->4)-beta-D-galactosyl-(1->4)-beta-D-glucosyl-(1<->1)-ceramide + N-Acetyl-D-galactosamine <=> Globoside + H2O (R04184, EC 3.2.1.52). Catalysed by hexosaminidase: HEXB, HEXA.
- alpha-D-Galactosyl-(1->4)-beta-D-galactosyl-(1->4)-beta-D-glucosyl-(1<->1)-ceramide <=> Lactosylceramide. alpha-D-Galactosyl-(1->4)-beta-D-galactosyl-(1->4)-beta-D-glucosyl-(1<->1)-ceramide + H2O <=> D-Galactose + Lactosylceramide (R03618, EC 3.2.1.22). Catalysed by alpha-galactosidase: GLA.
- (2S,3S)-3-Hydroxy-2-methylbutanoyl-CoA <=> 2-Methylacetoacetyl-CoA. (2S,3S)-3-Hydroxy-2-methylbutanoyl-CoA + NAD+ <=> 2-Methylacetoacetyl-CoA + NADH + H+ (R04203, EC 1.1.1.178, 1.1.1.35). Catalysed by 3-hydroxyacyl-CoA dehydrogenase: HADH; enoyl-CoA hydratase / 3-hydroxyacyl-CoA dehydrogenase / 3,2-trans-enoyl-CoA isomerase: EHHADH; 3-hydroxyacyl-CoA dehydrogenase / 3-hydroxy-2-methylbutyryl-CoA dehydrogenase: HSD17B10 (100483379).
- (2S,3S)-3-Hydroxy-2-methylbutanoyl-CoA <=> 2-Methylbut-2-enoyl-CoA. (2S,3S)-3-Hydroxy-2-methylbutanoyl-CoA <=> 2-Methylbut-2-enoyl-CoA + H2O (R04204, EC 4.2.1.17). Catalysed by enoyl-CoA hydratase: ECHS1; enoyl-CoA hydratase / 3-hydroxyacyl-CoA dehydrogenase / 3,2-trans-enoyl-CoA isomerase: EHHADH; enoyl-CoA hydratase / long-chain 3-hydroxyacyl-CoA dehydrogenase: HADHA.
- 2-Methylbut-2-enoyl-CoA <=> (S)-2-Methylbutanoyl-CoA. (S)-2-Methylbutanoyl-CoA + Acceptor <=> 2-Methylbut-2-enoyl-CoA + Reduced acceptor (R03172, EC 1.3.8.1, 1.3.8.5, 1.3.8.7). Catalysed by butyryl-CoA dehydrogenase: ACADS; acyl-CoA dehydrogenase: ACADM; short-chain 2-methylacyl-CoA dehydrogenase: ACADSB.
- 2-Aminoethylphosphonate <=> CMP-2-aminoethylphosphonate. CTP + 2-Aminoethylphosphonate <=> Diphosphate + CMP-2-aminoethylphosphonate (R04247, EC 2.7.7.14). Catalysed by ethanolamine-phosphate cytidylyltransferase: PCYT2.
- CMP-2-aminoethylphosphonate <=> Diacylglyceryl-2-aminoethylphosphonate. CMP-2-aminoethylphosphonate + 1,2-Diacyl-sn-glycerol <=> CMP + Diacylglyceryl-2-aminoethylphosphonate (R04920, EC 2.7.8.1). Catalysed by ethanolaminephosphotransferase: SELENOI; choline/ethanolamine phosphotransferase: CEPT1.
- trans-3-Hydroxy-L-proline <=> 1-Pyrroline-2-carboxylate. trans-3-Hydroxy-L-proline <=> 1-Pyrroline-2-carboxylate + H2O (R04374, EC 4.2.1.77). Catalysed by trans-L-3-hydroxyproline dehydratase: L3HYPDH (100471249).
- 1-(1-Alkenyl)-sn-glycero-3-phosphoethanolamine <=> O-1-Alk-1-enyl-2-acyl-sn-glycero-3-phosphoethanolamine. Acyl-CoA + 1-(1-Alkenyl)-sn-glycero-3-phosphoethanolamine <=> CoA + O-1-Alk-1-enyl-2-acyl-sn-glycero-3-phosphoethanolamine (R04413, EC 2.3.1.121). Catalysed by lysophospholipid acyltransferase: LPCAT4.
- O-1-Alk-1-enyl-2-acyl-sn-glycero-3-phosphoethanolamine <=> 1-Alkyl-2-acylglycerophosphoethanolamine. 1-Alkyl-2-acylglycerophosphoethanolamine + 2 Ferrocytochrome b5 + Oxygen + 2 H+ <=> O-1-Alk-1-enyl-2-acyl-sn-glycero-3-phosphoethanolamine + 2 Ferricytochrome b5 + 2 H2O (R04571, EC 1.14.19.77). Catalysed by plasmanylethanolamine desaturase: PEDS1 (100465807).
- O-1-Alk-1-enyl-2-acyl-sn-glycero-3-phosphoethanolamine <=> 1-Alkenyl-2-acylglycerol. O-1-Alk-1-enyl-2-acyl-sn-glycero-3-phosphoethanolamine + CMP <=> 1-Alkenyl-2-acylglycerol + CDP-ethanolamine (R07384, EC 2.7.8.1). Catalysed by ethanolaminephosphotransferase: SELENOI; choline/ethanolamine phosphotransferase: CEPT1.
- O-1-Alk-1-enyl-2-acyl-sn-glycero-3-phosphoethanolamine <=> 2-Acyl-1-(1-alkenyl)-sn-glycero-3-phosphate. O-1-Alk-1-enyl-2-acyl-sn-glycero-3-phosphoethanolamine + H2O <=> 2-Acyl-1-(1-alkenyl)-sn-glycero-3-phosphate + Ethanolamine (R07385, EC 3.1.4.4). Catalysed by phospholipase D1/2: PLD2, PLD1; phospholipase D3/4: PLD4, PLD3.
- Phosphatidylinositol-3,4,5-trisphosphate <=> 1-Phosphatidyl-D-myo-inositol 4,5-bisphosphate. Phosphatidylinositol-3,4,5-trisphosphate + H2O <=> 1-Phosphatidyl-D-myo-inositol 4,5-bisphosphate + Orthophosphate (R04513, EC 3.1.3.67). Catalysed by phosphatidylinositol-3,4,5-trisphosphate 3-phosphatase and dual-specificity protein phosphatase PTEN: PTEN.
- Phosphatidylinositol-3,4,5-trisphosphate <=> 1-Phosphatidyl-D-myo-inositol 4,5-bisphosphate. ATP + 1-Phosphatidyl-D-myo-inositol 4,5-bisphosphate <=> ADP + Phosphatidylinositol-3,4,5-trisphosphate (R04545, EC 2.7.1.153). Catalysed by phosphatidylinositol-4,5-bisphosphate 3-kinase catalytic subunit alpha/beta/delta: PIK3CB (100463775), PIK3CG (100470322), PIK3CA (100479294), PIK3CD (100479580).
- D-Galactosyl-N-acetyl-D-galactosaminyl-(N-acetylneuraminyl)-D-galactosyl-D-glucosylceramide <=> N-Acetyl-D-galactosaminyl-(N-acetylneuraminyl)-D-galactosyl-D-glucosylceramide. D-Galactosyl-N-acetyl-D-galactosaminyl-(N-acetylneuraminyl)-D-galactosyl-D-glucosylceramide + H2O <=> N-Acetyl-D-galactosaminyl-(N-acetylneuraminyl)-D-galactosyl-D-glucosylceramide + D-Galactose (R04633, EC 3.2.1.23). Catalysed by beta-galactosidase: GLB1.
- N-Acetyl-D-galactosaminyl-(N-acetylneuraminyl)-D-galactosyl-D-glucosylceramide <=> GM3. N-Acetyl-D-galactosaminyl-(N-acetylneuraminyl)-D-galactosyl-D-glucosylceramide + H2O <=> GM3 + N-Acetyl-D-galactosamine (R04586, EC 3.2.1.52). Catalysed by hexosaminidase: HEXB, HEXA.
- GM3 <=> Lactosylceramide. Lactosylceramide + N-Acetylneuraminate <=> GM3 + H2O (R03491, EC 3.2.1.18). Catalysed by sialidase-1: NEU1; sialidase-2/3/4: NEU2, NEU3, NEU4.
- 17alpha,21-Dihydroxy-5beta-pregnane-3,11,20-trione <=> Cortisone. 17alpha,21-Dihydroxy-5beta-pregnane-3,11,20-trione + NADP+ <=> Cortisone + NADPH + H+ (R02893, EC 1.3.1.3). Catalysed by 3-oxo-5-beta-steroid 4-dehydrogenase: AKR1D1.
- Dihydrocortisol <=> Cortisol. Dihydrocortisol + NADP+ <=> Cortisol + NADPH + H+ (R02841, EC 1.3.1.3). Catalysed by 3-oxo-5-beta-steroid 4-dehydrogenase: AKR1D1.
- 21-Deoxycortisol <=> 11beta-Hydroxyprogesterone. 21-Deoxycortisol + [Oxidized NADPH---hemoprotein reductase] + H2O <=> 11beta-Hydroxyprogesterone + [Reduced NADPH---hemoprotein reductase] + Oxygen (R04852, EC 1.14.14.19). Catalysed by steroid 17alpha-monooxygenase / 17alpha-hydroxyprogesterone deacetylase: CYP17A1.
- 5-Hydroxyindoleacetaldehyde <=> 5-Hydroxyindoleacetate. 5-Hydroxyindoleacetaldehyde + NAD+ + H2O <=> 5-Hydroxyindoleacetate + H+ + NADH (R04903, EC 1.2.1.3). Catalysed by aldehyde dehydrogenase (NAD+): ALDH16A1, ALDH1B1, ALDH2, ALDH3A2; aldehyde dehydrogenase family 9 member A1: ALDH9A1; aldehyde dehydrogenase family 7 member A1: ALDH7A1.
- 5-Hydroxyindoleacetaldehyde <=> 5-Hydroxyindoleacetate. 5-Hydroxyindoleacetaldehyde + Oxygen + H2O <=> 5-Hydroxyindoleacetate + Hydrogen peroxide (R04904, EC 1.2.3.1). Catalysed by aldehyde oxidase: AOX4, AOX2, AOX1.
- 5-Hydroxykynurenamine <=> 4,6-Dihydroxyquinoline. 5-Hydroxykynurenamine + H2O + Oxygen <=> 4,6-Dihydroxyquinoline + Ammonia + Hydrogen peroxide + H2O (R04908, EC 1.4.3.4). Catalysed by monoamine oxidase: MAOB, MAOA.
- 5-Hydroxykynurenamine <=> 5-Hydroxykynurenine. 5-Hydroxykynurenamine + CO2 <=> 5-Hydroxykynurenine (R04909, EC 4.1.1.28). Catalysed by aromatic-L-amino-acid/L-tryptophan decarboxylase: DDC.
- Se-Methyl-L-selenocysteine <=> Methaneselenol. Se-Methyl-L-selenocysteine + H2O <=> Pyruvate + Ammonia + Methaneselenol (R09366, EC 4.4.1.1, 4.4.1.13). Catalysed by kynurenine---oxoglutarate transaminase / cysteine-S-conjugate beta-lyase / glutamine---phenylpyruvate transaminase: KYAT3, KYAT1; cystathionine gamma-lyase: CTH.
- L-Selenocystathionine <=> Selenohomocysteine. L-Selenocystathionine + H2O <=> Selenohomocysteine + Ammonia + Pyruvate (R04941, EC 4.4.1.13). Catalysed by kynurenine---oxoglutarate transaminase / cysteine-S-conjugate beta-lyase / glutamine---phenylpyruvate transaminase: KYAT3, KYAT1.
- Selenohomocysteine <=> L-Selenomethionine. Selenohomocysteine + 5-Methyltetrahydropteroyltri-L-glutamate <=> L-Selenomethionine + Tetrahydropteroyltri-L-glutamate (R09365, EC 2.1.1.13). Catalysed by 5-methyltetrahydrofolate--homocysteine methyltransferase: MTR.
- L-Selenomethionine <=> Methaneselenol. L-Selenomethionine + H2O <=> Methaneselenol + Ammonia + 2-Oxobutanoate (R04770, EC 4.4.1.1). Catalysed by cystathionine gamma-lyase: CTH.
- L-Selenomethionine <=> Selenomethionyl-tRNA(Met). ATP + L-Selenomethionine + tRNA(Met) <=> AMP + Diphosphate + Selenomethionyl-tRNA(Met) (R04773, EC 6.1.1.10). Catalysed by methionyl-tRNA synthetase: MARS2 (100476142), MARS1 (100478814).
- D-Urobilinogen <=> Bilirubin beta-diglucuronide. Bilirubin beta-diglucuronide + 2 H2O + 3 Reduced acceptor <=> D-Urobilinogen + 2 D-Glucuronate + 3 Acceptor (R04979, EC 3.2.1.31). Catalysed by beta-glucuronidase: GUSB.
- GA1 <=> GA2. GA1 + H2O <=> GA2 + D-Galactose (R05112, EC 3.2.1.23). Catalysed by beta-galactosidase: GLB1.
- GA2 <=> Lactosylceramide. GA2 + H2O <=> Lactosylceramide + N-Acetyl-D-galactosamine (R03492, EC 3.2.1.52). Catalysed by hexosaminidase: HEXB, HEXA.
- trans-3-Chloroacrylic acid <=> trans-3-Chloroallyl aldehyde. trans-3-Chloroallyl aldehyde + H2O <=> trans-3-Chloroacrylic acid + 2 H+ (R05237, EC 1.2.1.3). Catalysed by aldehyde dehydrogenase (NAD+): ALDH16A1, ALDH1B1, ALDH2, ALDH3A2.
- trans-3-Chloroallyl aldehyde <=> trans-3-Chloro-2-propene-1-ol. trans-3-Chloro-2-propene-1-ol + NAD+ <=> trans-3-Chloroallyl aldehyde + NADH + H+ (R05233, EC 1.1.1.1). Catalysed by S-(hydroxymethyl)glutathione dehydrogenase / alcohol dehydrogenase: ADH5.
- cis-3-Chloroacrylic acid <=> cis-3-Chloroallyl aldehyde. cis-3-Chloroallyl aldehyde + H2O <=> cis-3-Chloroacrylic acid + 2 H+ (R05238, EC 1.2.1.3). Catalysed by aldehyde dehydrogenase (NAD+): ALDH16A1, ALDH1B1, ALDH2, ALDH3A2.
- cis-3-Chloroallyl aldehyde <=> cis-3-Chloro-2-propene-1-ol. cis-3-Chloro-2-propene-1-ol + NAD+ <=> cis-3-Chloroallyl aldehyde + NADH + H+ (R05234, EC 1.1.1.1). Catalysed by S-(hydroxymethyl)glutathione dehydrogenase / alcohol dehydrogenase: ADH5.
- Chloroacetic acid <=> Chloroacetaldehyde. Chloroacetaldehyde + NAD+ + H2O <=> Chloroacetic acid + NADH + H+ (R05286, EC 1.2.1.3). Catalysed by aldehyde dehydrogenase (NAD+): ALDH16A1, ALDH1B1, ALDH2, ALDH3A2.
- cis-2-Chloro-4-carboxymethylenebut-2-en-1,4-olide <=> 2-Chloromaleylacetate. cis-2-Chloro-4-carboxymethylenebut-2-en-1,4-olide + H2O <=> 2-Chloromaleylacetate (R05511, EC 3.1.1.45). Catalysed by carboxymethylenebutenolidase: CMBL.
- Reduced riboflavin <=> Riboflavin. Reduced riboflavin + NADP+ <=> Riboflavin + NADPH + H+ (R05707, EC 1.5.1.30). Catalysed by biliverdin reductase / flavin reductase: BLVRB.
- 1-Phosphatidyl-1D-myo-inositol 3,5-bisphosphate <=> 1-Phosphatidyl-1D-myo-inositol 3-phosphate. ATP + 1-Phosphatidyl-1D-myo-inositol 3-phosphate <=> ADP + 1-Phosphatidyl-1D-myo-inositol 3,5-bisphosphate (R05802, EC 2.7.1.150). Catalysed by 1-phosphatidylinositol-3-phosphate 5-kinase: PIKFYVE (100480413).
- Sialyl-Tn antigen <=> Tn antigen. CMP-N-acetylneuraminate + Tn antigen <=> CMP + Sialyl-Tn antigen (R05911, EC 2.4.3.3). Catalysed by alpha-N-acetylgalactosaminide alpha-2,6-sialyltransferase (sialyltransferase 7A): ST6GALNAC1.
- GT1aalpha <=> GD1a. CMP-N-acetylneuraminate + GD1a <=> CMP + GT1aalpha (R05945). Catalysed by N-acetylgalactosaminide alpha-2,6-sialyltransferase (sialyltransferase 7F): ST6GALNAC6 (100468401).
- GQ1balpha <=> GT1b. CMP-N-acetylneuraminate + GT1b <=> CMP + GQ1balpha (R05951). Catalysed by N-acetylgalactosaminide alpha-2,6-sialyltransferase (sialyltransferase 7F): ST6GALNAC6.
- GD1a <=> GM1b. CMP-N-acetylneuraminate + GM1b <=> CMP + GD1a (R05959, EC 2.4.3.7). Catalysed by N-acetylgalactosaminide alpha-2,6-sialyltransferase (sialyltransferase 7C): ST6GALNAC3; N-acetylgalactosaminide alpha-2,6-sialyltransferase (sialyltransferase 7D): ST6GALNAC4; N-acetylgalactosaminide alpha-2,6-sialyltransferase (sialyltransferase 7E): ST6GALNAC5 (100476570); N-acetylgalactosaminide alpha-2,6-sialyltransferase (sialyltransferase 7F): ST6GALNAC6.
- Forssman antigen <=> Globoside. UDP-N-acetyl-D-galactosamine + Globoside <=> UDP + Forssman antigen (R05965, EC 2.4.1.88). Catalysed by globoside alpha-N-acetylgalactosaminyltransferase: 100479644, 117800745.
- Forssman antigen <=> Globoside. H2O + Forssman antigen <=> N-Acetyl-D-galactosamine + Globoside (R05966, EC 3.2.1.49). Catalysed by alpha-N-acetylgalactosaminidase: NAGA (100471467).
- Globo-H <=> Galactosylgloboside. GDP-L-fucose + Galactosylgloboside <=> GDP + Globo-H (R05968, EC 2.4.1.69). Catalysed by galactoside 2-L-fucosyltransferase 1/2: 100472596, FUT1, FUT2.
- Sialyl-3-paragloboside <=> IV3NeuAc,III3Fuc-nLc4Cer. GDP-L-fucose + Sialyl-3-paragloboside <=> GDP + IV3NeuAc,III3Fuc-nLc4Cer (R06075, EC 2.4.1.65, 2.4.1.-). Catalysed by galactoside alpha-1,3-fucosyltransferase 4: FUT4; galactoside alpha-1,3-fucosyltransferase 5: 100468460; galactoside alpha-1,3-fucosyltransferase 7: FUT7 (100477106).
- Type IA glycolipid <=> IV2Fuc-Lc4Cer. UDP-N-acetyl-D-galactosamine + IV2Fuc-Lc4Cer <=> UDP + Type IA glycolipid (R06167, EC 2.4.1.40). Catalysed by histo-blood group ABO system transferase: 100466091, 105235331.
- L-Allothreonine <=> Glycine. L-Allothreonine <=> Glycine + Acetaldehyde (R06171, EC 4.1.2.48). Catalysed by threonine aldolase: 100479824.
- Type II A antigen <=> IV2Fuc-nLc4Cer. UDP-N-acetyl-D-galactosamine + IV2Fuc-nLc4Cer <=> UDP + Type II A antigen (R06187, EC 2.4.1.40). Catalysed by histo-blood group ABO system transferase: 100466091, 105235331.
- Gal-TypeIIA glycolipid <=> Type IIIH glycolipid. GDP-L-fucose + Gal-TypeIIA glycolipid <=> GDP + Type IIIH glycolipid (R06031, EC 2.4.1.69). Catalysed by galactoside 2-L-fucosyltransferase 1/2: 100472596, FUT1, FUT2.
- Type IIIH glycolipid <=> Type IIIA glycolipid. UDP-N-acetyl-D-galactosamine + Type IIIH glycolipid <=> UDP + Type IIIA glycolipid (R06197, EC 2.4.1.40). Catalysed by histo-blood group ABO system transferase: 100466091, 105235331.
- 20-HETE <=> Arachidonate. Arachidonate + [Reduced NADPH---hemoprotein reductase] + Oxygen <=> 20-HETE + [Oxidized NADPH---hemoprotein reductase] + H2O (R07041, EC 1.14.14.80). Catalysed by long-chain fatty acid omega-monooxygenase: CYP2U1 (100467730); long-chain fatty acid omega-monooxygenase: 100470061.
- 11H-14,15-EETA <=> 15(S)-HPETE. 15(S)-HPETE <=> 11H-14,15-EETA (R07043, EC 1.14.14.1). Catalysed by cytochrome P450 family 2 subfamily C: 100468534, 100470213, 100471407; cytochrome P450 family 2 subfamily J: CYP2J2.
- 15(S)-HPETE <=> Arachidonate. Arachidonate + Oxygen <=> 15(S)-HPETE (R01593, EC 1.13.11.33). Catalysed by arachidonate 15-lipoxygenase: ALOX15; arachidonate 15-lipoxygenase (second type) / 8-lipoxygenase (S-type): ALOX15B.
- 15(S)-HPETE <=> (15S)-15-Hydroxy-5,8,11-cis-13-trans-eicosatetraenoate. 2 Glutathione + 15(S)-HPETE <=> Glutathione disulfide + (15S)-15-Hydroxy-5,8,11-cis-13-trans-eicosatetraenoate + H2O (R07035, EC 1.11.1.12). Catalysed by phospholipid-hydroperoxide glutathione peroxidase: GPX4.
- 15(S)-HPETE <=> 15H-11,12-EETA (R07042, EC 1.14.14.1). Catalysed by cytochrome P450 family 2 subfamily C: 100468534, 100470213, 100471407; cytochrome P450 family 2 subfamily J: CYP2J2.
- 15H-11,12-EETA <=> 11,12,15-THETA. 15H-11,12-EETA + H2O <=> 11,12,15-THETA (R07044, EC 1.14.14.1). Catalysed by cytochrome P450 family 2 subfamily J: CYP2J2.
- 11H-14,15-EETA <=> 11,14,15-THETA. 11H-14,15-EETA + H2O <=> 11,14,15-THETA (R07045, EC 1.14.14.1). Catalysed by cytochrome P450 family 2 subfamily J: CYP2J2.
- 19(S)-HETE <=> Arachidonate. Arachidonate + [Reduced NADPH---hemoprotein reductase] + Oxygen <=> 19(S)-HETE + [Oxidized NADPH---hemoprotein reductase] + H2O (R07046, EC 1.14.14.1, 1.14.14.80, 1.14.14.-). Catalysed by cytochrome P450 family 2 subfamily E1: CYP2E1 (100472056); cytochrome P450 family 2 subfamily J: CYP2J2; long-chain fatty acid omega-monooxygenase: CYP2U1; long-chain fatty acid omega-monooxygenase: 100470061.
- 9(10)-EpOME <=> Linoleate. Linoleate + Oxygen + NADPH + H+ <=> 9(10)-EpOME + NADP+ + H2O (R07055, EC 1.14.14.1, 1.14.14.-). Catalysed by cytochrome P450 family 1 subfamily A2: 100472774; cytochrome P450 family 2 subfamily C: 100468534, 100470213, 100471407; cytochrome P450 family 2 subfamily E1: CYP2E1; cytochrome P450 family 2 subfamily J: CYP2J2; cytochrome P450 family 3 subfamily A: 100472647, 105235077.
- 12(13)-EpOME <=> Linoleate. Linoleate + Oxygen + NADPH + H+ <=> 12(13)-EpOME + NADP+ + H2O (R07056, EC 1.14.14.1, 1.14.14.-). Catalysed by cytochrome P450 family 1 subfamily A2: 100472774; cytochrome P450 family 2 subfamily C: 100468534, 100470213, 100471407; cytochrome P450 family 2 subfamily E1: CYP2E1; cytochrome P450 family 2 subfamily J: CYP2J2; cytochrome P450 family 3 subfamily A: 100472647, 105235077.
- 1-(1-Alkenyl)-sn-glycero-3-phosphoethanolamine <=> O-1-Alk-1-enyl-2-acyl-sn-glycero-3-phosphoethanolamine. O-1-Alk-1-enyl-2-acyl-sn-glycero-3-phosphoethanolamine + H2O <=> 1-(1-Alkenyl)-sn-glycero-3-phosphoethanolamine + Carboxylate (R07379, EC 3.1.1.4). Catalysed by secretory phospholipase A2: 100463545, PLA2G2F, PLA2G2C, PLA2G10, PLA2G1B, PLA2G12A, PLA2G2E, PLA2G3, PLA2G12B, PLA2G5, PLA2G2D; phospholipase B1, membrane-associated: PLB1; cytosolic phospholipase A2: PLA2G4F, PLA2G4D, PLA2G4E, 100470998, PLA2G4A; calcium-independent phospholipase A2: PLA2G6; HRAS-like suppressor 3: 100467983, PLAAT3.
- 1-(1-Alkenyl)-sn-glycero-3-phosphoethanolamine <=> 1-(1-Alkenyl)-sn-glycerol. 1-(1-Alkenyl)-sn-glycero-3-phosphoethanolamine + H2O <=> 1-(1-Alkenyl)-sn-glycerol + Ethanolamine phosphate (R07380, EC 3.1.4.-). Catalysed by ectonucleotide pyrophosphatase/phosphodiesterase family member 6: ENPP6 (100471745).
- 1-(1-Alkenyl)-sn-glycero-3-phosphoethanolamine <=> 1-(1-Alkenyl)-sn-glycero-3-phosphate. 1-(1-Alkenyl)-sn-glycero-3-phosphoethanolamine + H2O <=> 1-(1-Alkenyl)-sn-glycero-3-phosphate + Ethanolamine (R07388, EC 3.1.4.39). Catalysed by ectonucleotide pyrophosphatase/phosphodiesterase family member 2: ENPP2 (100464202); lysophospholipase D: GDPD1 (100466102), GDPD3 (100472138).
- (R)-Lipoate <=> Lipoyl-AMP. ATP + (R)-Lipoate <=> Diphosphate + Lipoyl-AMP (R07770, EC 6.3.1.20). Catalysed by medium-chain acyl-CoA ligase / lipoate-activating enzyme: ACSM1.
- 4-Fluoromuconolactone <=> 2-Maleylacetate. 4-Fluoromuconolactone + H2O <=> 2-Maleylacetate + Hydrofluoric acid (R08121, EC 3.1.1.45). Catalysed by carboxymethylenebutenolidase: CMBL.
- 9-cis-Retinol <=> 9-cis-Retinal. 9-cis-Retinol + NAD+ <=> 9-cis-Retinal + NADH + H+ (R08382, EC 1.1.1.315). Catalysed by 11-cis-retinol dehydrogenase / 3alpha-hydroxysteroid dehydrogenase: RDH5.
- 9-cis-Retinal <=> 9-cis-Retinoic acid. 9-cis-Retinal + Oxygen + H2O <=> 9-cis-Retinoic acid + Hydrogen peroxide (R08384, EC 1.2.3.1). Catalysed by aldehyde oxidase: AOX4, AOX2, AOX1.
